Achromobacter xylosoxidans GCA_028745525.1 (cristalzucsd/Achromobacter_xylosoxidans): Glycolysis / Gluconeogenesis
Organism: Achromobacter xylosoxidans
19 reactions and 24 genes.
The model file names no subsystems; reactions are grouped by the subsystem or pathway that their identifiers have in BiGG, VMH, KEGG or MetaCyc, so a group may be only a fragment of its pathway.

- D-Fructose 1,6-bisphosphate + H2O → Phosphate + D-Fructose 6-phosphate in the cytoplasm. Fructose-bisphosphatase (EC 3.1.3.11), encoded by G_MDD7988487__46__1 [MDD7988487.1].
- D-Glucose 6-phosphate ⇌ D-Fructose 6-phosphate in the cytoplasm. Glucose-6-phosphate isomerase (EC 5.3.1.9), encoded by G_MDD7989574__46__1 [MDD7989574.1] or G_MDD7988090__46__1 [MDD7988090.1].
- D-Fructose 6-phosphate ⇌ Glyceraldehyde 3-phosphate + Dihydroxyacetone in the cytoplasm. Fructose 6-phosphate aldolase (EC 4.1.2), encoded by G_MDD7991424__46__1 [MDD7991424.1].
- D-Fructose 1,6-bisphosphate ⇌ Dihydroxyacetone phosphate + Glyceraldehyde 3-phosphate in the cytoplasm. Fructose-bisphosphate aldolase (EC 4.1.2.13), encoded by G_MDD7992254__46__1 [MDD7992254.1].
- Dihydroxyacetone phosphate ⇌ Glyceraldehyde 3-phosphate in the cytoplasm. Triose-phosphate isomerase (EC 5.3.1.1), encoded by G_MDD7988401__46__1 [MDD7988401.1].
- NAD+ + Glyceraldehyde 3-phosphate + Phosphate ⇌ 3-Phospho-D-glyceroyl phosphate + H+ + NADH in the cytoplasm. Glyceraldehyde-3-phosphate dehydrogenase (EC 1.2.1.12, 1.2.1.59), encoded by G_MDD7992406__46__1 [MDD7992406.1].
- 3-Phospho-D-glycerate + ATP ⇌ 3-Phospho-D-glyceroyl phosphate + ADP in the cytoplasm. Phosphoglycerate kinase (EC 2.7.2.3), encoded by G_MDD7992405__46__1 [MDD7992405.1].
- H+ + ATP + D-Glucose 1-phosphate → ADPglucose + Diphosphate in the cytoplasm. Glucose-1-phosphate adenylyltransferase (EC 2.7.7.27), no gene assigned.
- ADPglucose → H+ + ADP + Glycogen in the cytoplasm. Glycogen synthase (ADPGlc) (EC 2.4.1.21), encoded by G_MDD7991284__46__1 [MDD7991284.1].
- Glycogen → Branching glycogen in the cytoplasm. 1,4-alpha-glucan branching enzyme (glycogen -> bglycogen) (EC 2.4.1.18), encoded by G_MDD7991281__46__1 [MDD7991281.1].
- Branching glycogen → Glycogen in the cytoplasm. Glycogen debranching enzyme (bglycogen -> glycogen) (EC 2.4.1.18), encoded by G_MDD7991281__46__1 [MDD7991281.1].
- D-Glucose 1-phosphate + H2O → Phosphate + D-Glucose in the cytoplasm. Glucose-1-phosphatase (EC 3.1.3.10), no gene assigned.
- D-Glycerate 2-phosphate ⇌ Phosphoenolpyruvate + H2O in the cytoplasm. Enolase (EC 4.2.1.11), encoded by G_MDD7991146__46__1 [MDD7991146.1] or G_MDD7990993__46__1 [MDD7990993.1].
- Phosphoenolpyruvate + H+ + ADP → ATP + Pyruvate in the cytoplasm. Pyruvate kinase (EC 2.7.1.40), encoded by G_MDD7990843__46__1 [MDD7990843.1].
- ATP + H2O + Pyruvate → Phosphoenolpyruvate + 2 H+ + Phosphate + AMP in the cytoplasm. Phosphoenolpyruvate synthase (EC 2.7.9.2), encoded by G_MDD7990486__46__1 [MDD7990486.1] or G_MDD7988957__46__1 [MDD7988957.1] or G_MDD7988552__46__1 [MDD7988552.1].
- NAD+ + Pyruvate + CoA → Acetyl-CoA + NADH + CO2 in the cytoplasm. Pyruvate dehydrogenase (EC 1.8.1.4, 1.2.1.51, 1.2.4.1, 2.3.1.12), encoded by (G_MDD7990400__46__1 [MDD7990400.1] or G_MDD7992881__46__1 [MDD7992881.1] or G_MDD7992881__46__1 [MDD7992881.1] or G_MDD7991549__46__1 [MDD7991549.1] or G_MDD7991549__46__1 [MDD7991549.1]) and G_MDD7991550__46__1 [MDD7991550.1] and G_MDD7991551__46__1 [MDD7991551.1] and G_MDD7991588__46__1 [MDD7991588.1].
- H2O + D-Glucose 1-phosphate → D-Glucose + Phosphate in the periplasm. Glucose-1-phosphatase (EC 3.1.3.10), no gene assigned.
- D-Glycerate 2-phosphate ⇌ 3-Phospho-D-glycerate in the cytoplasm. Phosphoglycerate mutase (EC 5.4.2.1, 5.4.2.11, 5.4.2.12), encoded by G_MDD7988695__46__1 [MDD7988695.1].
- H2O + D-Glucose 6-phosphate → Phosphate + D-Glucose in the cytoplasm. Glucose-6-phosphate phosphatase (EC 3.1.3.9, 3.1.3.58), encoded by G_MDD7992819__46__1 [MDD7992819.1].